A KEGG organism pathway
Organism: Halorhodospira halochloris (Prokaryotes > Bacteria > other Gammaproteobacteria > Halorhodospira) (part 3 of 3)
Derived from the reference map by orthology, which does not show that the pathway is active here.

[Further reactions]
2-Oxo-5-methylthiopentanoic acid <=> Homomethionine. 2-Oxo-5-methylthiopentanoic acid + L-Amino acid <=> Homomethionine + 2-Oxo acid (R08622, EC 2.6.1.-). Catalysed by branched-chain amino acid aminotransferase: ilvE.
D-Glycerate <=> 2-Phospho-D-glycerate. D-Glycerate + ATP <=> 2-Phospho-D-glycerate + ADP (R08572, EC 2.7.1.165). Catalysed by glycerate 2-kinase: HH1059_11280.
2-Phospho-D-glycerate <=> Phosphoenolpyruvate. 2-Phospho-D-glycerate <=> Phosphoenolpyruvate + H2O (R00658, EC 4.2.1.11). Catalysed by enolase 1/2/3: eno (HH1059_07840).
2-Phospho-D-glycerate <=> 3-Phospho-D-glycerate (R01518, EC 5.4.2.11). Catalysed by 2,3-bisphosphoglycerate-dependent phosphoglycerate mutase: gpmA (HH1059_12590).
Ammonia <=> L-Glutamine. L-Glutamine + H2O <=> L-Glutamate + Ammonia (R00256, EC 6.3.5.5). Catalysed by carbamoyl-phosphate synthase large subunit: carB; carbamoyl-phosphate synthase small subunit: carA.
L-Proline <=> (S)-1-Pyrroline-5-carboxylate. L-Proline + NAD+ <=> (S)-1-Pyrroline-5-carboxylate + NADH + H+ (R01248, EC 1.5.1.2). Catalysed by pyrroline-5-carboxylate reductase: proC (HH1059_23530).
L-Proline <=> (S)-1-Pyrroline-5-carboxylate. L-Proline + NADP+ <=> (S)-1-Pyrroline-5-carboxylate + NADPH + H+ (R01251, EC 1.5.1.2). Catalysed by pyrroline-5-carboxylate reductase: proC.
ATP + Glycerol <=> ADP + sn-Glycerol 3-phosphate (R00847, EC 2.7.1.30). Catalysed by glycerol kinase: glpK (HH1059_08040).
CDP-diacylglycerol <=> Phosphatidylserine. CDP-diacylglycerol + L-Serine <=> CMP + Phosphatidylserine (R01800, EC 2.7.8.8). Catalysed by CDP-diacylglycerol---serine O-phosphatidyltransferase: pssA (HH1059_04850).
Phosphatidylserine <=> Phosphatidylethanolamine. Phosphatidylserine <=> Phosphatidylethanolamine + CO2 (R02055, EC 4.1.1.65). Catalysed by phosphatidylserine decarboxylase: HH1059_21940.
Phosphatidate <=> CDP-diacylglycerol. CTP + Phosphatidate <=> Diphosphate + CDP-diacylglycerol (R01799, EC 2.7.7.41). Catalysed by phosphatidate cytidylyltransferase: cdsA (HH1059_07640).
Phosphatidate <=> 1-Acyl-sn-glycerol 3-phosphate. Phosphatidate + CoA <=> 1-Acyl-sn-glycerol 3-phosphate + Acyl-CoA (R02241, EC 2.3.1.51). Catalysed by 1-acyl-sn-glycerol-3-phosphate acyltransferase: HH1059_00050.
Phosphatidylethanolamine <=> Phosphatidyl-N-methylethanolamine. S-Adenosyl-L-methionine + Phosphatidylethanolamine <=> S-Adenosyl-L-homocysteine + Phosphatidyl-N-methylethanolamine (R02056, EC 2.1.1.17). Catalysed by phosphatidylethanolamine/phosphatidyl-N-methylethanolamine N-methyltransferase: pmtA (HH1059_21950).
Phosphatidyl-N-methylethanolamine <=> Phosphatidyl-N-dimethylethanolamine. S-Adenosyl-L-methionine + Phosphatidyl-N-methylethanolamine <=> S-Adenosyl-L-homocysteine + Phosphatidyl-N-dimethylethanolamine (R03424, EC 2.1.1.71). Catalysed by phosphatidylethanolamine/phosphatidyl-N-methylethanolamine N-methyltransferase: pmtA.
Phosphatidyl-N-dimethylethanolamine <=> Phosphatidylcholine. S-Adenosyl-L-methionine + Phosphatidyl-N-dimethylethanolamine <=> S-Adenosyl-L-homocysteine + Phosphatidylcholine (R01320, EC 2.1.1.71). Catalysed by phosphatidylethanolamine/phosphatidyl-N-methylethanolamine N-methyltransferase: pmtA.
ADP <=> ATP. ATP + NDP <=> ADP + Nucleoside triphosphate (R00331, EC 2.7.4.6). Catalysed by nucleoside-diphosphate kinase: ndk (HH1059_10340).
L-Glutamate 5-semialdehyde <=> L-Glutamyl 5-phosphate. L-Glutamate 5-semialdehyde + Orthophosphate + NADP+ <=> L-Glutamyl 5-phosphate + NADPH + H+ (R03313, EC 1.2.1.41). Catalysed by glutamate-5-semialdehyde dehydrogenase: proA (HH1059_18740).
N-Acetyl-L-glutamate 5-semialdehyde <=> N-Acetyl-L-glutamate 5-phosphate. N-Acetyl-L-glutamate 5-semialdehyde + Orthophosphate + NADP+ <=> N-Acetyl-L-glutamate 5-phosphate + NADPH + H+ (R03443, EC 1.2.1.38). Catalysed by N-acetyl-gamma-glutamyl-phosphate reductase: argC (HH1059_22470).
S-Adenosylmethioninamine + Putrescine <=> Spermidine. S-Adenosylmethioninamine + Putrescine <=> 5'-Methylthioadenosine + Spermidine (R01920, EC 2.5.1.16). Catalysed by spermidine synthase: HH1059_09240, HH1059_23570, speE (HH1059_25450).
sn-Glycerol 3-phosphate <=> Glycerone phosphate. sn-Glycerol 3-phosphate + NAD+ <=> Glycerone phosphate + NADH + H+ (R00842, EC 1.1.1.94). Catalysed by glycerol-3-phosphate dehydrogenase (NAD(P)+): gpsA (HH1059_00140).
sn-Glycerol 3-phosphate <=> Glycerone phosphate. sn-Glycerol 3-phosphate + NADP+ <=> Glycerone phosphate + NADPH + H+ (R00844, EC 1.1.1.94). Catalysed by glycerol-3-phosphate dehydrogenase (NAD(P)+): gpsA.
sn-Glycerol 3-phosphate <=> Glycerone phosphate. sn-Glycerol 3-phosphate + FAD <=> Glycerone phosphate + FADH2 (R00848, EC 1.1.5.3). Catalysed by glycerol-3-phosphate dehydrogenase: HH1059_21750.
sn-Glycerol 3-phosphate <=> 1-Acyl-sn-glycerol 3-phosphate. Acyl phosphate + sn-Glycerol 3-phosphate <=> 1-Acyl-sn-glycerol 3-phosphate + Orthophosphate (R12241, EC 2.3.1.275). Catalysed by acyl phosphate:glycerol-3-phosphate acyltransferase: plsY (HH1059_01310).
D-Ribulose 5-phosphate <=> D-Xylulose 5-phosphate (R01529, EC 5.1.3.1). Catalysed by ribulose-phosphate 3-epimerase: rpe (HH1059_24690).
2-Polyprenyl-6-methoxy-1,4-benzoquinone <=> 2-Polyprenyl-3-methyl-6-methoxy-1,4-benzoquinone. 2-Polyprenyl-6-methoxy-1,4-benzoquinone + S-Adenosyl-L-methionine <=> 2-Polyprenyl-3-methyl-6-methoxy-1,4-benzoquinone + S-Adenosyl-L-homocysteine (R08774). Catalysed by demethylmenaquinone methyltransferase / 2-methoxy-6-polyprenyl-1,4-benzoquinol methylase: ubiE.
D-Fructose 6-phosphate <=> D-Fructose 1,6-bisphosphate. ATP + D-Fructose 6-phosphate <=> ADP + D-Fructose 1,6-bisphosphate (R00756, EC 2.7.1.11). Catalysed by ATP-dependent phosphofructokinase / diphosphate-dependent phosphofructokinase: pfp (HH1059_01430).
D-Fructose 1,6-bisphosphate <=> Glycerone phosphate + D-Glyceraldehyde 3-phosphate (R01068, EC 4.1.2.13). Catalysed by fructose-bisphosphate aldolase, class II: HH1059_24600.
D-Glyceraldehyde 3-phosphate <=> Glycerone phosphate (R01015, EC 5.3.1.1). Catalysed by triosephosphate isomerase (TIM): tpiA (HH1059_10610).
D-Glyceraldehyde 3-phosphate <=> 3-Phospho-D-glyceroyl phosphate. D-Glyceraldehyde 3-phosphate + Orthophosphate + NAD+ <=> 3-Phospho-D-glyceroyl phosphate + NADH + H+ (R01061, EC 1.2.1.12). Catalysed by glyceraldehyde 3-phosphate dehydrogenase (phosphorylating): gapA (HH1059_02780).
D-Glyceraldehyde 3-phosphate + D-Fructose 6-phosphate <=> D-Erythrose 4-phosphate + D-Xylulose 5-phosphate. D-Fructose 6-phosphate + D-Glyceraldehyde 3-phosphate <=> D-Erythrose 4-phosphate + D-Xylulose 5-phosphate (R01067, EC 2.2.1.1). Catalysed by transketolase: tkt2 (HH1059_24630).
D-Glyceraldehyde 3-phosphate + Sedoheptulose 7-phosphate <=> D-Xylulose 5-phosphate + D-Ribose 5-phosphate. Sedoheptulose 7-phosphate + D-Glyceraldehyde 3-phosphate <=> D-Ribose 5-phosphate + D-Xylulose 5-phosphate (R01641, EC 2.2.1.1). Catalysed by transketolase: tkt2.
D-Ribose 5-phosphate <=> 5-Phospho-alpha-D-ribose 1-diphosphate. ATP + D-Ribose 5-phosphate <=> AMP + 5-Phospho-alpha-D-ribose 1-diphosphate (R01049, EC 2.7.6.1). Catalysed by ribose-phosphate pyrophosphokinase: prs (HH1059_24040).
D-Ribose 5-phosphate <=> D-Ribulose 5-phosphate (R01056, EC 5.3.1.6). Catalysed by ribose 5-phosphate isomerase A: rpiA (HH1059_00550).
D-Glyceraldehyde 3-phosphate + Sedoheptulose 7-phosphate <=> D-Erythrose 4-phosphate + D-Fructose 6-phosphate. Sedoheptulose 7-phosphate + D-Glyceraldehyde 3-phosphate <=> D-Erythrose 4-phosphate + D-Fructose 6-phosphate (R08575, EC 2.2.1.2). Catalysed by transaldolase: HH1059_00300.
D-Fructose 6-phosphate <=> D-Fructose 1,6-bisphosphate. D-Fructose 1,6-bisphosphate + H2O <=> D-Fructose 6-phosphate + Orthophosphate (R00762, EC 3.1.3.11). Catalysed by fructose-1,6-bisphosphatase I: fbp (HH1059_01420).
D-Fructose 6-phosphate <=> D-Fructose 1,6-bisphosphate. Diphosphate + D-Fructose 6-phosphate <=> Orthophosphate + D-Fructose 1,6-bisphosphate (R00764, EC 2.7.1.90). Catalysed by ATP-dependent phosphofructokinase / diphosphate-dependent phosphofructokinase: pfp.
2-Oxoadipate <=> Glutaryl-CoA. 2-Oxoadipate + CoA + NAD+ <=> Glutaryl-CoA + CO2 + NADH + H+ (R01933, EC 1.2.1.-). Catalysed by dihydrolipoyl dehydrogenase: lpdG, HH1059_19430, lpdA; 2-oxoglutarate dehydrogenase E2 component (dihydrolipoamide succinyltransferase): sucB.
Indole <=> L-Tryptophan. L-Serine + Indole <=> L-Tryptophan + H2O (R00674, EC 4.2.1.20). Catalysed by tryptophan synthase alpha chain: trpA; tryptophan synthase beta chain: trpB_2; tryptophan synthase beta chain: trpB_1.
S-Adenosyl-L-methionine <=> S-Adenosylmethioninamine. S-Adenosyl-L-methionine + H+ <=> S-Adenosylmethioninamine + CO2 (R00178, EC 4.1.1.50). Catalysed by S-adenosylmethionine decarboxylase: speD (HH1059_18100).
L-Arginine <=> Agmatine. L-Arginine <=> Agmatine + CO2 (R00566, EC 4.1.1.19). Catalysed by arginine decarboxylase: speA (HH1059_25440).
Prephenate <=> 3-(4-Hydroxyphenyl)pyruvate. Prephenate + NAD+ <=> 3-(4-Hydroxyphenyl)pyruvate + CO2 + NADH + H+ (R01728, EC 1.3.1.12). Catalysed by prephenate dehydrogenase: HH1059_05670.
Isocitrate <=> Oxalosuccinate. Isocitrate + NADP+ <=> Oxalosuccinate + NADPH + H+ (R01899, EC 1.1.1.42). Catalysed by isocitrate dehydrogenase: HH1059_01670.
Oxalosuccinate <=> 2-Oxoglutarate. Oxalosuccinate <=> 2-Oxoglutarate + CO2 (R00268, EC 1.1.1.42). Catalysed by isocitrate dehydrogenase: HH1059_01670.
(S)-Malate <=> Fumarate. (S)-Malate <=> Fumarate + H2O (R01082, EC 4.2.1.2). Catalysed by fumarate hydratase, class II: fumC (HH1059_15910).
D-Glucose 1-phosphate <=> alpha-D-Glucose 6-phosphate (R00959, EC 5.4.2.2). Catalysed by phosphomannomutase / phosphoglucomutase: algC.
alpha-D-Glucose 6-phosphate <=> beta-D-Glucose 6-phosphate (R02739, EC 5.3.1.9). Catalysed by glucose-6-phosphate isomerase: pgi (HH1059_23080).
alpha-D-Glucose 6-phosphate <=> beta-D-Fructose 6-phosphate (R02740, EC 5.3.1.9). Catalysed by glucose-6-phosphate isomerase: pgi.
alpha-D-Glucose 6-phosphate <=> D-Fructose 6-phosphate (R13199, EC 5.3.1.9). Catalysed by glucose-6-phosphate isomerase: pgi.
D-Glucose 1-phosphate <=> D-Glucose 6-phosphate (R08639, EC 5.4.2.2). Catalysed by phosphomannomutase / phosphoglucomutase: algC.
D-Glucose 6-phosphate <=> D-Glucose. ATP + D-Glucose <=> ADP + D-Glucose 6-phosphate (R00299, EC 2.7.1.2). Catalysed by glucokinase: glk (HH1059_00750).
D-Glucose 6-phosphate <=> D-Fructose 6-phosphate (R00771, EC 5.3.1.9). Catalysed by glucose-6-phosphate isomerase: pgi.
1D-myo-Inositol 3-phosphate <=> myo-Inositol. 1D-myo-Inositol 3-phosphate + H2O <=> myo-Inositol + Orthophosphate (R01187, EC 3.1.3.25). Catalysed by myo-inositol-1(or 4)-monophosphatase: suhB (HH1059_10310).
Starch <=> D-Glucose 1-phosphate. Starch + Orthophosphate <=> Amylose + D-Glucose 1-phosphate (R02111, EC 2.4.1.1). Catalysed by glycogen phosphorylase: HH1059_03120; 4-alpha-glucanotransferase: HH1059_03110.
3,4-Dihydroanhydrorhodovibrin <=> 3',4'-Dihydrorhodovibrin. 3,4-Dihydroanhydrorhodovibrin + H2O <=> 3',4'-Dihydrorhodovibrin (R07528, EC 4.2.1.131). Catalysed by carotenoid 1,2-hydratase: HH1059_06240.
L-Homoserine <=> O-Succinyl-L-homoserine. Succinyl-CoA + L-Homoserine <=> CoA + O-Succinyl-L-homoserine (R01777, EC 2.3.1.46). Catalysed by homoserine O-acetyltransferase/O-succinyltransferase: metX (HH1059_23550).
Succinate <=> Succinyl-CoA. ATP + Succinate + CoA <=> ADP + Orthophosphate + Succinyl-CoA (R00405, EC 6.2.1.5). Catalysed by succinyl-CoA synthetase alpha subunit: sucD (HH1059_02160); succinyl-CoA synthetase beta subunit: sucC (HH1059_02150).
Succinate <=> Fumarate. Quinone + Succinate <=> Hydroquinone + Fumarate (R02164, EC 1.3.5.1). Catalysed by succinate dehydrogenase flavoprotein subunit: sdhA (HH1059_05480), HH1059_16110; succinate dehydrogenase iron-sulfur subunit: HH1059_05470, HH1059_16100; succinate dehydrogenase cytochrome b subunit: HH1059_05490, HH1059_16130; succinate dehydrogenase membrane anchor subunit: HH1059_16120.
L-Threonine <=> 2-Oxobutanoate. L-Threonine <=> 2-Oxobutanoate + Ammonia (R00996, EC 4.3.1.19). Catalysed by threonine dehydratase: ilvA1.
Chlorobactene <=> Hydroxychlorobactene. Chlorobactene + H2O <=> Hydroxychlorobactene (R07543, EC 4.2.1.131). Catalysed by carotenoid 1,2-hydratase: HH1059_06240.
Fe-coproporphyrin III <=> Coproporphyrin III. Fe-coproporphyrin III + 2 H+ <=> Coproporphyrin III + Fe2+ (R11329, EC 4.99.1.9). Catalysed by protoporphyrin/coproporphyrin ferrochelatase: hemH2.
Aminofructose 6-phosphate <=> Iminoerythrose 4-phosphate. Aminofructose 6-phosphate + D-Ribose 5-phosphate <=> Iminoerythrose 4-phosphate + Sedoheptulose 7-phosphate (R06590, EC 2.2.1.1). Catalysed by transketolase: tkt2.
AMP <=> ADP. ATP + AMP <=> 2 ADP (R00127, EC 2.7.4.3). Catalysed by adenylate kinase: adK (HH1059_10410).
IMP <=> 1-(5'-Phosphoribosyl)-5-formamido-4-imidazolecarboxamide. IMP + H2O <=> 1-(5'-Phosphoribosyl)-5-formamido-4-imidazolecarboxamide (R01127, EC 3.5.4.10). Catalysed by phosphoribosylaminoimidazolecarboxamide formyltransferase / IMP cyclohydrolase: purH (HH1059_17040).
IMP <=> Xanthosine 5'-phosphate. IMP + NAD+ + H2O <=> Xanthosine 5'-phosphate + NADH + H+ (R01130, EC 1.1.1.205). Catalysed by IMP dehydrogenase: guaB (HH1059_14740).
Xanthosine 5'-phosphate <=> Xanthine. Xanthosine 5'-phosphate + Diphosphate <=> Xanthine + 5-Phospho-alpha-D-ribose 1-diphosphate (R02142, EC 2.4.2.8). Catalysed by hypoxanthine phosphoribosyltransferase: HH1059_12630.
Xanthosine 5'-phosphate <=> Xanthosine. Xanthosine 5'-phosphate + H2O <=> Xanthosine + Orthophosphate (R02719, EC 3.1.3.5). Catalysed by 5'/3'-nucleotidase: surE (HH1059_07900).
Sulfate <=> Adenylyl sulfate. ATP + Sulfate <=> Diphosphate + Adenylyl sulfate (R00529, EC 2.7.7.4). Catalysed by bifunctional enzyme CysN/CysC: HH1059_25000; sulfate adenylyltransferase subunit 2: cysD (HH1059_24990).
N-Acetylornithine <=> L-Ornithine. N-Acetylornithine + H2O <=> Acetate + L-Ornithine (R00669, EC 3.5.1.16). Catalysed by acetylornithine deacetylase: HH1059_17780.
5-Phosphoribosylamine <=> 5-Phospho-alpha-D-ribose 1-diphosphate. 5-Phosphoribosylamine + Diphosphate + L-Glutamate <=> L-Glutamine + 5-Phospho-alpha-D-ribose 1-diphosphate + H2O (R01072, EC 2.4.2.14). Catalysed by amidophosphoribosyltransferase: purF (HH1059_10290).
L-Leucine <=> 4-Methyl-2-oxopentanoate. L-Leucine + 2-Oxoglutarate <=> 4-Methyl-2-oxopentanoate + L-Glutamate (R01090, EC 2.6.1.42). Catalysed by branched-chain amino acid aminotransferase: ilvE.
beta-D-Glucose <=> beta-D-Glucose 6-phosphate. ATP + beta-D-Glucose <=> ADP + beta-D-Glucose 6-phosphate (R01600, EC 2.7.1.2). Catalysed by glucokinase: glk.
Apo-[acyl-carrier protein] <=> Acyl-carrier protein. CoA + Apo-[acyl-carrier protein] <=> Adenosine 3',5'-bisphosphate + Acyl-carrier protein (R01625, EC 2.7.8.7). Catalysed by holo-[acyl-carrier protein] synthase: acpS (HH1059_15970).
alpha-D-Glucose <=> alpha-D-Glucose 6-phosphate. ATP + alpha-D-Glucose <=> ADP + alpha-D-Glucose 6-phosphate (R01786, EC 2.7.1.2). Catalysed by glucokinase: glk.
N-Acetylornithine <=> N-Acetyl-L-glutamate 5-semialdehyde. N-Acetylornithine + 2-Oxoglutarate <=> N-Acetyl-L-glutamate 5-semialdehyde + L-Glutamate (R02283, EC 2.6.1.11). Catalysed by acetylornithine/N-succinyldiaminopimelate aminotransferase: argD (HH1059_04550).
5-Phosphoribosylamine <=> 5'-Phosphoribosylglycinamide. ATP + 5-Phosphoribosylamine + Glycine <=> ADP + Orthophosphate + 5'-Phosphoribosylglycinamide (R04144, EC 6.3.4.13). Catalysed by phosphoribosylamine---glycine ligase: purD (HH1059_17030).
5'-Phosphoribosylglycinamide <=> 5'-Phosphoribosyl-N-formylglycinamide. 10-Formyltetrahydrofolate + 5'-Phosphoribosylglycinamide <=> Tetrahydrofolate + 5'-Phosphoribosyl-N-formylglycinamide (R04325, EC 2.1.2.2). Catalysed by phosphoribosylglycinamide formyltransferase 1: purN (HH1059_04730).
5'-Phosphoribosyl-N-formylglycinamide <=> 2-(Formamido)-N1-(5'-phosphoribosyl)acetamidine. ATP + 5'-Phosphoribosyl-N-formylglycinamide + L-Glutamine + H2O <=> ADP + Orthophosphate + 2-(Formamido)-N1-(5'-phosphoribosyl)acetamidine + L-Glutamate (R04463, EC 6.3.5.3). Catalysed by phosphoribosylformylglycinamidine synthase: purL (HH1059_02600).
2-(Formamido)-N1-(5'-phosphoribosyl)acetamidine <=> Aminoimidazole ribotide. ATP + 2-(Formamido)-N1-(5'-phosphoribosyl)acetamidine <=> ADP + Orthophosphate + Aminoimidazole ribotide (R04208, EC 6.3.3.1). Catalysed by phosphoribosylformylglycinamidine cyclo-ligase: purM (HH1059_04740).
Aminoimidazole ribotide <=> 5-Carboxyamino-1-(5-phospho-D-ribosyl)imidazole. ATP + Aminoimidazole ribotide + HCO3- <=> ADP + Orthophosphate + 5-Carboxyamino-1-(5-phospho-D-ribosyl)imidazole (R07404, EC 6.3.4.18). Catalysed by 5-(carboxyamino)imidazole ribonucleotide synthase: purK (HH1059_18030).
5-Carboxyamino-1-(5-phospho-D-ribosyl)imidazole <=> 1-(5-Phospho-D-ribosyl)-5-amino-4-imidazolecarboxylate (R07405, EC 5.4.99.18). Catalysed by 5-(carboxyamino)imidazole ribonucleotide mutase: purE (HH1059_18040).
1-(5-Phospho-D-ribosyl)-5-amino-4-imidazolecarboxylate <=> 1-(5'-Phosphoribosyl)-5-amino-4-(N-succinocarboxamide)-imidazole. ATP + 1-(5-Phospho-D-ribosyl)-5-amino-4-imidazolecarboxylate + L-Aspartate <=> ADP + Orthophosphate + 1-(5'-Phosphoribosyl)-5-amino-4-(N-succinocarboxamide)-imidazole (R04591, EC 6.3.2.6). Catalysed by phosphoribosylaminoimidazole-succinocarboxamide synthase: purC (HH1059_02800).
1-(5'-Phosphoribosyl)-5-amino-4-(N-succinocarboxamide)-imidazole <=> 1-(5'-Phosphoribosyl)-5-amino-4-imidazolecarboxamide. 1-(5'-Phosphoribosyl)-5-amino-4-(N-succinocarboxamide)-imidazole <=> Fumarate + 1-(5'-Phosphoribosyl)-5-amino-4-imidazolecarboxamide (R04559, EC 4.3.2.2). Catalysed by adenylosuccinate lyase: HH1059_15920.
1-(5'-Phosphoribosyl)-5-amino-4-imidazolecarboxamide <=> 1-(5'-Phosphoribosyl)-5-formamido-4-imidazolecarboxamide. 10-Formyltetrahydrofolate + 1-(5'-Phosphoribosyl)-5-amino-4-imidazolecarboxamide <=> Tetrahydrofolate + 1-(5'-Phosphoribosyl)-5-formamido-4-imidazolecarboxamide (R04560, EC 2.1.2.3). Catalysed by phosphoribosylaminoimidazolecarboxamide formyltransferase / IMP cyclohydrolase: purH.
2-Octaprenyl-6-methoxy-1,4-benzoquinone <=> 2-Octaprenyl-3-methyl-6-methoxy-1,4-benzoquinone. 2-Octaprenyl-6-methoxy-1,4-benzoquinone + S-Adenosyl-L-methionine <=> 2-Octaprenyl-3-methyl-6-methoxy-1,4-benzoquinone + S-Adenosyl-L-homocysteine (R04990). Catalysed by demethylmenaquinone methyltransferase / 2-methoxy-6-polyprenyl-1,4-benzoquinol methylase: ubiE.
2-Octaprenyl-3-methyl-5-hydroxy-6-methoxy-1,4-benzoquinone <=> Ubiquinone-8. 2-Octaprenyl-3-methyl-5-hydroxy-6-methoxy-1,4-benzoquinone + S-Adenosyl-L-methionine <=> Ubiquinone-8 + S-Adenosyl-L-homocysteine (R05614, EC 2.1.1.64). Catalysed by 2-polyprenyl-6-hydroxyphenyl methylase / 3-demethylubiquinone-9 3-methyltransferase: ubiG.
Protochlorophyllide <=> Divinylprotochlorophyllide. Divinylprotochlorophyllide + 2 H+ <=> Protochlorophyllide (R06271). Catalysed by divinyl protochlorophyllide a 8-vinyl-reductase: bchJ (HH1059_06170).
Chlorophyllide <=> Protochlorophyllide. Chlorophyllide + Oxidized ferredoxin + 2 ADP + 2 Orthophosphate <=> Protochlorophyllide + Reduced ferredoxin + 2 ATP + 2 H2O (R06282, EC 1.3.7.7). Catalysed by light-independent protochlorophyllide reductase subunit L: bchL (HH1059_06090); light-independent protochlorophyllide reductase subunit N: bchN (HH1059_06060); light-independent protochlorophyllide reductase subunit B: chlB (HH1059_06070).
Chlorophyllide <=> Chlorophyll a. Chlorophyllide + Phytyl diphosphate <=> Chlorophyll a + Diphosphate (R06284, EC 2.5.1.62). Catalysed by chlorophyll/bacteriochlorophyll a synthase: HH1059_06400.
Chlorophyllide b <=> Chlorophyll b. Chlorophyllide b + Phytyl diphosphate <=> Chlorophyll b + Diphosphate (R09067, EC 2.5.1.62). Catalysed by chlorophyll/bacteriochlorophyll a synthase: HH1059_06400.
Chlorophyllide <=> 3-Vinylbacteriochlorophyllide a. Chlorophyllide + 2 Reduced ferredoxin + ATP + H2O + 2 H+ <=> 3-Vinylbacteriochlorophyllide a + 2 Oxidized ferredoxin + ADP + Orthophosphate (R09053, EC 1.3.7.15). Catalysed by 3,8-divinyl chlorophyllide a/chlorophyllide a reductase subunit X: HH1059_06270; 3,8-divinyl chlorophyllide a/chlorophyllide a reductase subunit Y: bchY (HH1059_06280); 3,8-divinyl chlorophyllide a/chlorophyllide a reductase subunit Z: HH1059_06290.
3-Vinylbacteriochlorophyllide a <=> 3-Hydroxyethylbacteriochlorophyllide a. 3-Vinylbacteriochlorophyllide a + H2O <=> 3-Hydroxyethylbacteriochlorophyllide a (R09054, EC 4.2.1.165). Catalysed by 3-vinyl bacteriochlorophyllide hydratase: HH1059_06050.
3-Hydroxyethylbacteriochlorophyllide a <=> Bacteriochlorophyllide a. 3-Hydroxyethylbacteriochlorophyllide a + NAD+ <=> Bacteriochlorophyllide a + NADH + H+ (R09055, EC 1.1.1.396). Catalysed by bacteriochlorophyllide a dehydrogenase: HH1059_06260.
Bacteriochlorophyllide a <=> Geranylgeranyl bacteriochlorophyllide a. Geranylgeranyl diphosphate + Bacteriochlorophyllide a <=> Geranylgeranyl bacteriochlorophyllide a + Diphosphate (R11514, EC 2.5.1.133). Catalysed by chlorophyll/bacteriochlorophyll a synthase: HH1059_06400.
Chlorophyllide <=> 3-Hydroxyethylchlorophyllide a. Chlorophyllide + H2O <=> 3-Hydroxyethylchlorophyllide a (R09059, EC 4.2.1.165). Catalysed by 3-vinyl bacteriochlorophyllide hydratase: HH1059_06050.
3-Hydroxyethylchlorophyllide a <=> 3-Hydroxyethylbacteriochlorophyllide a. 3-Hydroxyethylchlorophyllide a + 2 Reduced ferredoxin + ATP + H2O + 2 H+ <=> 3-Hydroxyethylbacteriochlorophyllide a + 2 Oxidized ferredoxin + ADP + Orthophosphate (R09060, EC 1.3.7.15). Catalysed by 3,8-divinyl chlorophyllide a/chlorophyllide a reductase subunit X: HH1059_06270; 3,8-divinyl chlorophyllide a/chlorophyllide a reductase subunit Y: bchY; 3,8-divinyl chlorophyllide a/chlorophyllide a reductase subunit Z: HH1059_06290.
Bacteriochlorophyll a <=> Geranylgeranyl bacteriochlorophyllide a. Bacteriochlorophyll a + 3 NADP+ <=> Geranylgeranyl bacteriochlorophyllide a + 3 NADPH + 3 H+ (R11226, EC 1.3.1.111). Catalysed by geranylgeranyl diphosphate/geranylgeranyl-bacteriochlorophyllide a reductase: bchP.
UDP-glucose <=> D-Glucose 1-phosphate. UTP + D-Glucose 1-phosphate <=> Diphosphate + UDP-glucose (R00289, EC 2.7.7.9). Catalysed by UTP--glucose-1-phosphate uridylyltransferase: galU (HH1059_02610).
UDP-glucose <=> alpha,alpha'-Trehalose 6-phosphate. UDP-glucose + alpha-D-Glucose 6-phosphate <=> UDP + alpha,alpha'-Trehalose 6-phosphate (R02737, EC 2.4.1.15). Catalysed by trehalose 6-phosphate synthase: ostA (HH1059_00740).
alpha,alpha'-Trehalose 6-phosphate <=> alpha,alpha-Trehalose. alpha,alpha'-Trehalose 6-phosphate + H2O <=> alpha,alpha-Trehalose + Orthophosphate (R02778, EC 3.1.3.12). Catalysed by trehalose 6-phosphate phosphatase: HH1059_23320.
Prephytoene diphosphate <=> all-trans-Phytoene + Diphosphate (R07270, EC 2.5.1.32). Catalysed by 15-cis-phytoene synthase: HH1059_06230.
Enzyme N6-(dihydrolipoyl)lysine + NAD+ <=> Enzyme N6-(lipoyl)lysine + NADH + H+ (R07618, EC 1.8.1.4). Catalysed by dihydrolipoyl dehydrogenase: lpdG, HH1059_19430, lpdA.

[Other genes on the map]
plsX (HH1059_13020): phosphate:acyl-ACP acyltransferase PlsX [K03621; EC 2.3.1.274]
aguB (HH1059_12680): N-carbamoylputrescine amidase [K12251; EC 3.5.1.53]
HH1059_24480: putative lipid carrier protein [K24843]

The pathway described above: Biosynthesis of secondary metabolites - Halorhodospira halochloris
KEGG pathway hhk01110

[Modules complete in this genome]
Valine/isoleucine biosynthesis, pyruvate => valine / 2-oxobutanoate => isoleucine (M00019)
Cysteine biosynthesis, serine => cysteine (M00021)
Shikimate pathway, phosphoenolpyruvate + erythrose-4P => chorismate (M00022)
Tryptophan biosynthesis, chorismate => tryptophan (M00023)
Riboflavin biosynthesis, plants and bacteria, GTP => riboflavin/FMN/FAD (M00125)
Histidine biosynthesis, PRPP => histidine (M00026)
Glyoxylate cycle (M00012)
Threonine biosynthesis, aspartate => homoserine => threonine (M00018)
Heme biosynthesis, plants and bacteria, glutamate => heme (M00121)
Lycopene biosynthesis, geranylgeranyl-PP => lycopene (M00097)
Leucine biosynthesis, 2-oxoisovalerate => 2-oxoisocaproate (M00432)
Siroheme biosynthesis, glutamyl-tRNA => siroheme (M00846)
Ubiquinone biosynthesis, O2-independent, prokaryotes, chorismate (+ polyprenyl-PP) => ubiquinol (M00989)
